Cardiolipin Biosynthesis CL(i-12:0/15:0/16:0/i-16:0) (SMP0232335)

Organism: Homo sapiens
Category: Metabolite Pathway / Metabolic

Summary
Cardiolipin (CL) is an important component of the inner mitochondrial membrane where it constitutes about 20% of the total lipid composition. It is essential for the optimal function of numerous enzymes that are involved in mitochondrial energy metabolism (Wikipedia). Cardiolipin biosynthesis occurs mainly in the mitochondria, but there also exists an alternative synthesis route for CDP-diacylglycerol that takes place in the endoplasmic reticulum. This second route may supplement this pathway. All membrane-localized enzymes are coloured dark green in the image. First, dihydroxyacetone phosphate (or glycerone phosphate) from glycolysis is used by the cytosolic enzyme glycerol-3-phosphate dehydrogenase [NAD(+)] to synthesize sn-glycerol 3-phosphate. Second, the mitochondrial outer membrane enzyme glycerol-3-phosphate acyltransferase esterifies an acyl-group to the sn-1 position of sn-glycerol 3-phosphate to form 1-acyl-sn-glycerol 3-phosphate (lysophosphatidic acid or LPA). Third, the enzyme 1-acyl-sn-glycerol-3-phosphate acyltransferase converts LPA into phosphatidic acid (PA or 1,2-diacyl-sn-glycerol 3-phosphate) by esterifying an acyl-group to the sn-2 position of the glycerol backbone. PA is then transferred to the inner mitochondrial membrane to continue cardiolipin synthesis. Fourth, magnesium-dependent phosphatidate cytidylyltransferase catalyzes the conversion of PA into CDP-diacylglycerol. Fifth, CDP-diacylglycerol--glycerol-3-phosphate 3-phosphatidyltransferase synthesizes phosphatidylglycerophosphate (PGP). Sixth, phosphatidylglycerophosphatase and protein-tyrosine phosphatase dephosphorylates PGP to form phosphatidylglycerol (PG). Last, cardiolipin synthase catalyzes the synthesis of cardiolipin by transferring a phosphatidyl group from a second CDP-diacylglycerol to PG. It requires a divalent metal cation cofactor.

Proteins
Glycerol-3-phosphate dehydrogenase [NAD(+)], cytoplasmic (GPD1, P21695); 1-Acyl-sn-glycerol-3-phosphate acyltransferase epsilon (AGPAT5, Q9NUQ2); Phosphatidate cytidylyltransferase 2 (CDS2, O95674); CDP-diacylglycerol--glycerol-3-phosphate 3-phosphatidyltransferase, mitochondrial (PGS1, Q32NB8); Phosphatidylglycerophosphatase and protein-tyrosine phosphatase 1 (PTPMT1, Q8WUK0); Cardiolipin synthase (CRLS1, Q9UJA2); Glycerol-3-phosphate acyltransferase

Genes in the diagram
GPAM

Metabolites
Coenzyme A; Cytidine monophosphate; Cytidine triphosphate; Dihydroxyacetone phosphate; Glycerol 3-phosphate; Hydrogen Ion; Isododecanoyl-CoA; LysoPA(i-12:0/0:0); NAD; NADH; Pentadecanoyl-CoA; PG(16:0/16:0); Phosphate; Pyrophosphate; Water

Reactions among these elements
1. Dihydroxyacetone phosphate + NADH => Glycerol 3-phosphate + NAD; enzyme: Glycerol-3-phosphate dehydrogenase [NAD(+)], cytoplasmic (GPD1)
2. Isododecanoyl-CoA + Glycerol 3-phosphate => Coenzyme A + LysoPA(i-12:0/0:0); enzyme: Glycerol-3-phosphate acyltransferase (GPAM)

References
PMID 16678169, PMID 21173190, PMID 22409430, PMID 18238778, PMID 16460752, PMID 24549054, PMID 7772607, PMID 14702039, PMID 17974005